FNEB7-bin-4_model_KBase_model (celawson87/reverseEcology): Sphingolipid metabolism
Organism: an organism or community that the file does not name
3 reactions and 3 genes.
The model file names no subsystems; reactions are grouped by the subsystem or pathway that their identifiers have in BiGG, VMH, KEGG or MetaCyc, so a group may be only a fragment of its pathway.

- H2O + LacCer <=> Galactose + Glucocerebroside in the cytosol_0. beta-D-Galactosyl-1,4-beta-D-glucosylceramide galactohydrolase (EC 3.2.1.23), encoded by FNEB7-bin-4.genome.CDS.3520.
- H2O + LacCer <=> beta D-Galactose + Glucocerebroside in the cytosol_0. beta-D-Galactosyl-1,4-beta-D-glucosylceramide galactohydrolase (EC 3.2.1.23), encoded by FNEB7-bin-4.genome.CDS.3520.
- Neu5Ac + Cerebroside <=> H2O + GM4 in the cytosol_0. Acylneuraminyl hydrolase (EC 3.2.1.18), encoded by FNEB7-bin-4.genome.CDS.2786 or FNEB7-bin-4.genome.CDS.3436.